peptidoglycan biosynthesis IV (Enterococcus faecium) in an organism or community that the file does not name
Subsystem of IAI1 (PaulineGHG/aucomana), a genome-scale metabolic model of an organism or community that the file does not name. It holds 5 reactions and 11 genes.

1. fused glycosyl transferase; transpeptidase
   2 ditrans,octacis-undecaprenyldiphospho-N-acetyl-(N-acetylglucosaminyl)muramoyl-L-alanyl-γ-D-isoglutaminyl-N-(β-D-asparaginyl)-L-lysyl-D-alanyl-D-alanine => H+ + a peptidoglycan dimer (E. faeciums) + di-trans,octa-cis-undecaprenyl diphosphate  (cytosol)
   Genes: (ECIAI1_0147) or (ECIAI1_0083) or (ECIAI1_3535) or (ECIAI1_3356)

2. RXN-11351
   2 a peptidoglycan dimer (E. faeciums) + H+ => a peptidoglycan tetramer with a D,D cross-link (Enterococcus faecium) + D-alanine  (cytosol)
   Genes: (ECIAI1_0615) or (ECIAI1_2080) or (ECIAI1_3330) or (ECIAI1_0878) or (ECIAI1_0615 and ECIAI1_0878) or (ECIAI1_4387)

3. phospho-N-acetylmuramoyl-pentapeptide transferase
   UDP-N-acetyl-α-D-muramoyl-L-alanyl-γ-D-glutamyl-L-lysyl-D-alanyl-D-alanine + di-trans,octa-cis-undecaprenyl phosphate <=> undecaprenyl-diphospho-N-acetylmuramoyl-L-alanyl-γ-D-glutamyl-L-lysyl- D-alanyl-D-alanine + UMP  (cytosol)
   Genes: ECIAI1_0086

4. N-acetylglucosaminyl transferase
   undecaprenyl-diphospho-N-acetylmuramoyl-L-alanyl-γ-D-glutamyl-L-lysyl- D-alanyl-D-alanine + UDP-N-acetyl-α-D-glucosamine => H+ + ditrans,octacis-undecaprenyldiphospho-N-acetyl-(N-acetyl-β-D-glucosaminyl)muramoyl-L-alanyl-γ-D-glutamyl-L-lysyl-D-alanyl-D-alanine + UDP  (cytosol)
   Genes: ECIAI1_0089

5. fused glycosyl transferase; transpeptidase
   a peptidoglycan with (L-alanyl-γ-D-glutamyl-L-lysyl-D-alanyl-D-alanine) pentapeptide + ditrans,octacis-undecaprenyldiphospho-N-acetyl-(N-acetyl-β-D-glucosaminyl)muramoyl-L-alanyl-γ-D-glutamyl-L-lysyl-D-alanyl-D-alanine => di-trans,octa-cis-undecaprenyl diphosphate + a peptidoglycan with (L-alanyl-γ-D-glutamyl-L-lysyl-D-alanyl-D-alanine) pentapeptide  (cytosol)
   Genes: (ECIAI1_0083) or (ECIAI1_0147) or (ECIAI1_3535) or (ECIAI1_3356)